One subsystem of target_model_Cluster02_nrps_t1pks (kaist-sbml/gem), a genome-scale metabolic model of an organism or community that the file does not name: 45 reactions and 37 genes.

1. acetyl-CoA acyltransferase (hexadecanoyl-CoA) (r)
   CoA + 3-Oxooctadecanoyl-CoA <-> Acetyl-CoA + Palmitoyl-CoA (n-C16:0CoA)  (cytoplasm)
   Genes: XNR_RS09855 or XNR_RS03775 or XNR_RS10715 or XNR_RS07130 or XNR_RS01060 or XNR_RS01470 or XNR_RS10715 or XNR_RS07130 or XNR_RS17755 or XNR_RS01060

2. acetyl-CoA C-acetyltransferase, EC 2.3.1.9
   2 Acetyl-CoA <-> Acetoacetyl-CoA + CoA  (cytoplasm)
   Genes: XNR_RS09855 or XNR_RS03775 or XNR_RS10715 or XNR_RS07130 or XNR_RS01060 or XNR_RS01470 or XNR_RS09855 or XNR_RS03775 or XNR_RS10715 or XNR_RS07130 or XNR_RS17755 or XNR_RS01060 or XNR_RS01470 or XNR_RS09855 or XNR_RS03775 or XNR_RS10715 or XNR_RS07130 or XNR_RS01060 or XNR_RS01470

3. 3-hydroxyacyl-CoA dehydrogenase (acetoacetyl-CoA), EC 1.1.1.35
   Acetoacetyl-CoA + NADH + H+ <-> (S)-3-Hydroxybutanoyl-CoA + NAD+  (cytoplasm)
   Genes: XNR_RS25980 or XNR_RS07200 or XNR_RS01465 or XNR_RS03780 or XNR_RS02235

4. acetyl-CoA C-acyltransferase (butanoyl-CoA) (r), EC 2.3.1.16, 2.3.1.9
   Butanoyl-CoA + Acetyl-CoA <-> CoA + 3-Oxohexanoyl-CoA  (cytoplasm)
   Genes: XNR_RS09855 or XNR_RS03775 or XNR_RS10715 or XNR_RS07130 or XNR_RS01060 or XNR_RS01470 or XNR_RS10715 or XNR_RS07130 or XNR_RS17755 or XNR_RS01060

5. 3-hydroxyacyl-CoA dehydrogenase (3-oxohexanoyl-CoA), EC 1.1.1.211, 1.1.1.35
   3-Oxohexanoyl-CoA + NADH + H+ <-> NAD+ + (S)-3-Hydroxyhexanoyl-CoA  (cytoplasm)
   Genes: XNR_RS25980 or XNR_RS07200 or XNR_RS01465 or XNR_RS03780 or XNR_RS02235

6. 3-hydroxyacyl-CoA dehydratase (3-hydroxyhexanoyl-CoA), EC 4.2.1.17, 4.2.1.74
   (S)-3-Hydroxyhexanoyl-CoA <-> trans-Hex-2-enoyl-CoA + H2O  (cytoplasm)
   Genes: XNR_RS25980 or XNR_RS07200 or XNR_RS01465 or XNR_RS03780 or XNR_RS02235

7. acyl-CoA dehydrogenase (hexanoyl-CoA), EC 1.3.99.3
   Hexanoyl-CoA (n-C6:0CoA) + FAD <-> FADH2 + trans-Hex-2-enoyl-CoA  (cytoplasm)
   Genes: XNR_RS25440 or XNR_RS02265 or XNR_RS01085 or XNR_RS27765 or XNR_RS09675 or XNR_RS26855 or XNR_RS11285 or XNR_RS02265 or XNR_RS20855 or XNR_RS01085 or XNR_RS00740 or XNR_RS01475 or XNR_RS20830 or XNR_RS02840

8. acetyl-CoA C-acyltransferase (hexanoyl-CoA) (r), EC 2.3.1.9
   Hexanoyl-CoA (n-C6:0CoA) + Acetyl-CoA <-> CoA + 3-Oxooctanoyl-CoA  (cytoplasm)
   Genes: XNR_RS09855 or XNR_RS03775 or XNR_RS10715 or XNR_RS07130 or XNR_RS01060 or XNR_RS01470 or XNR_RS10715 or XNR_RS07130 or XNR_RS17755 or XNR_RS01060

9. 3-hydroxyacyl-CoA dehydrogenase (3-oxooctanoyl-CoA), EC 1.1.1.211, 1.1.1.35
   NADH + 3-Oxooctanoyl-CoA + H+ <-> (S)-3-Hydroxyoctanoyl-CoA + NAD+  (cytoplasm)
   Genes: XNR_RS25980 or XNR_RS07200 or XNR_RS01465 or XNR_RS03780 or XNR_RS02235

10. 3-hydroxyacyl-CoA dehydratase (3-hydroxyoctanoyl-CoA), EC 4.2.1.17, 4.2.1.74
   (S)-3-Hydroxyoctanoyl-CoA <-> H2O + trans-Oct-2-enoyl-CoA  (cytoplasm)
   Genes: XNR_RS25980 or XNR_RS07200 or XNR_RS01465 or XNR_RS03780 or XNR_RS02235

11. acyl-CoA dehydrogenase (octanoyl-CoA), EC 1.3.3.6, 1.3.8.7, 1.3.8.8
   FAD + Octanoyl-CoA (n-C8:0CoA) <-> FADH2 + trans-Oct-2-enoyl-CoA  (cytoplasm)
   Genes: XNR_RS25440 or XNR_RS02265 or XNR_RS01085 or XNR_RS27765 or XNR_RS09675 or XNR_RS26855 or XNR_RS11285 or XNR_RS02265 or XNR_RS20855 or XNR_RS01085 or XNR_RS00740 or XNR_RS01475 or XNR_RS20830 or XNR_RS02840

12. acetyl-CoA C-acyltransferase (octanoyl-CoA) (r), EC 2.3.1.16, 2.3.1.9
   Acetyl-CoA + Octanoyl-CoA (n-C8:0CoA) <-> 3-Oxodecanoyl-CoA + CoA  (cytoplasm)
   Genes: XNR_RS09855 or XNR_RS03775 or XNR_RS10715 or XNR_RS07130 or XNR_RS01060 or XNR_RS01470 or XNR_RS10715 or XNR_RS07130 or XNR_RS17755 or XNR_RS01060

13. 3-hydroxyacyl-CoA dehydrogenase (3-oxodecanoyl-CoA), EC 1.1.1.211, 1.1.1.35
   3-Oxodecanoyl-CoA + H+ + NADH <-> NAD+ + (S)-3-Hydroxydecanoyl-CoA  (cytoplasm)
   Genes: XNR_RS25980 or XNR_RS07200 or XNR_RS01465 or XNR_RS03780 or XNR_RS02235

14. 3-hydroxyacyl-CoA dehydratase (3-hydroxydecanoyl-CoA), EC 4.2.1.17, 4.2.1.74
   (S)-3-Hydroxydecanoyl-CoA <-> H2O + trans-Dec-2-enoyl-CoA  (cytoplasm)
   Genes: XNR_RS25980 or XNR_RS07200 or XNR_RS01465 or XNR_RS03780 or XNR_RS02235

15. acyl-CoA dehydrogenase (decanoyl-CoA), EC 1.3.99.3
   Decanoyl-CoA (n-C10:0CoA) + FAD <-> FADH2 + trans-Dec-2-enoyl-CoA  (cytoplasm)
   Genes: XNR_RS25440 or XNR_RS02265 or XNR_RS01085 or XNR_RS27765 or XNR_RS09675 or XNR_RS26855 or XNR_RS11285 or XNR_RS02265 or XNR_RS20855 or XNR_RS01085 or XNR_RS00740 or XNR_RS01475 or XNR_RS20830 or XNR_RS02840

16. acetyl-CoA C-acyltransferase (decanoyl-CoA) (r), EC 2.3.1.9
   Acetyl-CoA + Decanoyl-CoA (n-C10:0CoA) <-> CoA + 3-Oxododecanoyl-CoA  (cytoplasm)
   Genes: XNR_RS09855 or XNR_RS03775 or XNR_RS10715 or XNR_RS07130 or XNR_RS01060 or XNR_RS01470 or XNR_RS10715 or XNR_RS07130 or XNR_RS17755 or XNR_RS01060

17. 3-hydroxyacyl-CoA dehydrogenase (3-oxododecanoyl-CoA), EC 1.1.1.211, 1.1.1.35
   NADH + H+ + 3-Oxododecanoyl-CoA <-> (S)-3-Hydroxydodecanoyl-CoA + NAD+  (cytoplasm)
   Genes: XNR_RS25980 or XNR_RS07200 or XNR_RS01465 or XNR_RS03780 or XNR_RS02235

18. 3-hydroxyacyl-CoA dehydratase (3-hydroxydodecanoyl-CoA), EC 4.2.1.17, 4.2.1.74
   (S)-3-Hydroxydodecanoyl-CoA <-> H2O + trans-Dodec-2-enoyl-CoA  (cytoplasm)
   Genes: XNR_RS25980 or XNR_RS07200 or XNR_RS01465 or XNR_RS03780 or XNR_RS02235

19. acyl-CoA dehydrogenase (dodecanoyl-CoA), EC 1.3.3.6, 1.3.8.7, 1.3.8.8
   FAD + Dodecanoyl-CoA (n-C12:0CoA) <-> trans-Dodec-2-enoyl-CoA + FADH2  (cytoplasm)
   Genes: XNR_RS25440 or XNR_RS02265 or XNR_RS01085 or XNR_RS27765 or XNR_RS09675 or XNR_RS26855 or XNR_RS11285 or XNR_RS02265 or XNR_RS20855 or XNR_RS01085 or XNR_RS00740 or XNR_RS01475 or XNR_RS20830 or XNR_RS02840

20. acetyl-CoA C-acyltransferase (dodecanoyl-CoA) (r), EC 2.3.1.16, 2.3.1.9
   Dodecanoyl-CoA (n-C12:0CoA) + Acetyl-CoA <-> 3-Oxotetradecanoyl-CoA + CoA  (cytoplasm)
   Genes: XNR_RS09855 or XNR_RS03775 or XNR_RS10715 or XNR_RS07130 or XNR_RS01060 or XNR_RS01470 or XNR_RS10715 or XNR_RS07130 or XNR_RS17755 or XNR_RS01060

21. 3-hydroxyacyl-CoA dehydrogenase (3-oxotetradecanoyl-CoA), EC 1.1.1.211, 1.1.1.35
   3-Oxotetradecanoyl-CoA + H+ + NADH <-> (S)-3-Hydroxytetradecanoyl-CoA + NAD+  (cytoplasm)
   Genes: XNR_RS25980 or XNR_RS07200 or XNR_RS01465 or XNR_RS03780 or XNR_RS02235

22. 3-hydroxyacyl-CoA dehydratase (3-hydroxytetradecanoyl-CoA), EC 4.2.1.17, 4.2.1.74
   (S)-3-Hydroxytetradecanoyl-CoA <-> H2O + trans-Tetradec-2-enoyl-CoA  (cytoplasm)
   Genes: XNR_RS25980 or XNR_RS07200 or XNR_RS01465 or XNR_RS03780 or XNR_RS02235

23. acyl-CoA dehydrogenase (tetradecanoyl-CoA), EC 1.3.3.6, 1.3.8.7, 1.3.8.8
   Tetradecanoyl-CoA (n-C14:0CoA) + FAD <-> FADH2 + trans-Tetradec-2-enoyl-CoA  (cytoplasm)
   Genes: XNR_RS25440 or XNR_RS02265 or XNR_RS01085 or XNR_RS27765 or XNR_RS09675 or XNR_RS26855 or XNR_RS11285 or XNR_RS02265 or XNR_RS20855 or XNR_RS01085 or XNR_RS00740 or XNR_RS01475 or XNR_RS20830 or XNR_RS02840

24. 3-cis-2-trans-enoyl-CoA isomerase, EC 5.3.3.8
   Tetradecenoyl-CoA (n-C14:1CoA) <-> trans-Tetradec-2-enoyl-CoA  (cytoplasm)
   Genes: XNR_RS25980 or XNR_RS07200 or XNR_RS01465 or XNR_RS03780 or XNR_RS02235

25. acetyl-CoA C-acyltransferase (tetradecanoyl-CoA) (r), EC 2.3.1.155, 2.3.1.16, 2.3.1.9
   Acetyl-CoA + Tetradecanoyl-CoA (n-C14:0CoA) <-> 3-Oxohexadecanoyl-CoA + CoA  (cytoplasm)
   Genes: XNR_RS09855 or XNR_RS03775 or XNR_RS10715 or XNR_RS07130 or XNR_RS01060 or XNR_RS01470 or XNR_RS10715 or XNR_RS07130 or XNR_RS17755 or XNR_RS01060

26. 3-hydroxyacyl-CoA dehydrogenase (3-oxohexadecanoyl-CoA), EC 1.1.1.211, 1.1.1.35
   3-Oxohexadecanoyl-CoA + NADH + H+ <-> NAD+ + (S)-3-Hydroxyhexadecanoyl-CoA  (cytoplasm)
   Genes: XNR_RS25980 or XNR_RS07200 or XNR_RS01465 or XNR_RS03780 or XNR_RS02235

27. 3-hydroxyacyl-CoA dehydratase (3-hydroxyhexadecanoyl-CoA), EC 4.2.1.17, 4.2.1.74
   (S)-3-Hydroxyhexadecanoyl-CoA <-> H2O + trans-Hexadec-2-enoyl-CoA  (cytoplasm)
   Genes: XNR_RS25980 or XNR_RS07200 or XNR_RS01465 or XNR_RS03780 or XNR_RS02235

28. acyl-CoA dehydrogenase (hexadecanoyl-CoA), EC 1.3.3.6, 1.3.8.7, 1.3.8.8
   FAD + Palmitoyl-CoA (n-C16:0CoA) <-> FADH2 + trans-Hexadec-2-enoyl-CoA  (cytoplasm)
   Genes: XNR_RS25440 or XNR_RS02265 or XNR_RS01085 or XNR_RS27765 or XNR_RS09675 or XNR_RS26855 or XNR_RS11285 or XNR_RS02265 or XNR_RS20855 or XNR_RS01085 or XNR_RS00740 or XNR_RS01475 or XNR_RS20830 or XNR_RS02840

29. 3-cis-2-trans-enoyl-CoA isomerase, EC 5.3.3.8
   Hexadecenoyl-CoA (n-C16:1CoA) <-> trans-Hexadec-2-enoyl-CoA  (cytoplasm)
   Genes: XNR_RS25980 or XNR_RS07200 or XNR_RS01465 or XNR_RS03780 or XNR_RS02235

30. acetyl-CoA carboxylase, EC 6.4.1.2
   Acetyl-CoA + Bicarbonate + ATP -> Phosphate + Malonyl-CoA + H+ + ADP  (cytoplasm)
   Genes: XNR_RS13130 or XNR_RS20840 or XNR_RS19900 or XNR_RS11290

31. Malonyl-CoA-ACP transacylase, EC 2.3.1.-, 2.3.1.0, 2.3.1.39
   acyl carrier protein + Malonyl-CoA <-> Malonyl-[acyl-carrier protein] + CoA  (cytoplasm)
   Genes: (XNR_RS22355 and XNR_RS22345) or SCO0549 or SCO1267 or SCO1272

32. beta-ketoacyl-ACP synthase, EC 2.3.1.-, 2.3.1.179, 2.3.1.180
   Malonyl-[acyl-carrier protein] + H+ + Acetyl-ACP -> Acetoacetyl-ACP + acyl carrier protein + CO2  (cytoplasm)
   Genes: XNR_RS22340 or XNR_RS00995 or XNR_RS22340

33. 2-Methyl-butanoyl-CoA-ACP transacylase
   acyl carrier protein + 2-Methylbutanoyl-CoA <-> CoA + Ante-isovaleryl-ACP (ante-iso-C5:0ACP)  (cytoplasm)
   Genes: XNR_RS01955 or XNR_RS22350 or (XNR_RS22345 and XNR_RS01955 and XNR_RS22350) or SCO0549 or SCO1267 or SCO1272

34. Acetyl-CoA ACP transacylase, EC 2.3.1.-, 2.3.1.179, 2.3.1.180
   acyl carrier protein + Acetyl-CoA <-> CoA + Acetyl-ACP  (cytoplasm)
   Genes: XNR_RS01955 or XNR_RS22350 or (XNR_RS22345 and XNR_RS01955 and XNR_RS22350) or SCO0549 or SCO1267 or SCO1272

35. Butyryl-CoA-ACP transacylase
   acyl carrier protein + Butanoyl-CoA <-> CoA + Butyryl-ACP (n-C4:0ACP)  (cytoplasm)
   Genes: XNR_RS01955 or XNR_RS22350 or (XNR_RS22345 and XNR_RS01955 and XNR_RS22350) or SCO0549 or SCO1267 or SCO1272

36. Isobutiryl-CoA-ACP transacylase
   Isobutyryl-CoA + acyl carrier protein <-> CoA + Isobutyryl-ACP (iso-C4:0ACP)  (cytoplasm)
   Genes: XNR_RS01955 or XNR_RS22350 or (XNR_RS22345 and XNR_RS01955 and XNR_RS22350) or SCO0549 or SCO1267 or SCO1272

37. Isovaleryl-CoA-ACP transacylase
   Isovaleryl-CoA + acyl carrier protein <-> CoA + Isovaleryl-ACP (iso-C5:0ACP)  (cytoplasm)
   Genes: XNR_RS01955 or XNR_RS22350 or (XNR_RS22345 and XNR_RS01955 and XNR_RS22350) or SCO0549 or SCO1267 or SCO1272

38. Propionyl-CoA-ACP transacylase
   acyl carrier protein + Propanoyl-CoA <-> CoA + Propionyl-ACP (n-C3:0ACP)  (cytoplasm)
   Genes: XNR_RS01955 or XNR_RS22350 or (XNR_RS22345 and XNR_RS01955 and XNR_RS22350) or SCO0549 or SCO1267 or SCO1272

39. beta-ketoacyl-ACP synthase (2), EC 2.3.1.180
   Malonyl-[acyl-carrier protein] + Acetyl-CoA + H+ -> Acetoacetyl-ACP + CoA + CO2  (cytoplasm)
   Genes: XNR_RS01955 or XNR_RS22350 or (XNR_RS22345 and XNR_RS01955 and XNR_RS22350) or SCO0549 or SCO1267 or SCO1272

40. Malonyl-ACP decarboxylase, EC 2.3.1, 4.1.1.87
   Malonyl-[acyl-carrier protein] + H+ -> CO2 + Acetyl-ACP  (cytoplasm)
   Genes: XNR_RS22340

41. acyl-CoA dehydrogenase (butanoyl-CoA), EC 1.3.3.6, 1.3.8.1, 1.3.8.7
   Butanoyl-CoA + FAD <-> FADH2 + Crotonoyl-CoA  (cytoplasm)
   Genes: XNR_RS25440 or XNR_RS02265 or XNR_RS01085 or XNR_RS27765 or XNR_RS09675 or XNR_RS26855 or XNR_RS11285 or XNR_RS02265 or XNR_RS20855 or XNR_RS01085 or XNR_RS00740 or XNR_RS01475 or XNR_RS20830 or XNR_RS02840

42. acyl-CoA dehydrogenase (octadecanoyl-CoA)
   Stearoyl-CoA (n-C18:0CoA) + FAD <-> trans-Octadec-2-enoyl-CoA + FADH2  (cytoplasm)
   Genes: XNR_RS25440 or XNR_RS02265 or XNR_RS01085 or XNR_RS27765 or XNR_RS09675 or XNR_RS26855 or XNR_RS11285 or XNR_RS02265 or XNR_RS20855 or XNR_RS01085 or XNR_RS00740 or XNR_RS01475 or XNR_RS20830 or XNR_RS02840

43. 3-cis-2-trans-enoyl-CoA isomerase, EC 5.3.3.8
   Octadecenoyl-CoA (n-C18:1CoA) <-> trans-Octadec-2-enoyl-CoA  (cytoplasm)
   Genes: XNR_RS25980 or XNR_RS07200 or XNR_RS01465 or XNR_RS03780 or XNR_RS02235

44. 3-hydroxyacyl-CoA dehydratase (3-hydroxyoctadecanoyl-CoA), EC 4.2.1.134, 4.2.1.17
   (S)-3-Hydroxyoctadecanoyl-CoA <-> H2O + trans-Octadec-2-enoyl-CoA  (cytoplasm)
   Genes: XNR_RS25980 or XNR_RS07200 or XNR_RS01465 or XNR_RS03780 or XNR_RS02235

45. 3-hydroxyacyl-CoA dehydrogenase (3-oxooctadecanoyl-CoA), EC 1.1.1.35
   NADH + H+ + 3-Oxooctadecanoyl-CoA <-> NAD+ + (S)-3-Hydroxyoctadecanoyl-CoA  (cytoplasm)
   Genes: XNR_RS25980 or XNR_RS07200 or XNR_RS01465 or XNR_RS03780 or XNR_RS02235

Genes: XNR_RS01955, XNR_RS22350, XNR_RS22345, SCO0549, SCO1267, SCO1272, XNR_RS09855, XNR_RS03775, XNR_RS10715, XNR_RS07130, XNR_RS01060, XNR_RS01470, XNR_RS17755, XNR_RS13130, XNR_RS20840, XNR_RS19900, XNR_RS11290, XNR_RS25440, XNR_RS02265, XNR_RS01085, XNR_RS27765, XNR_RS09675, XNR_RS26855, XNR_RS11285, XNR_RS20855, XNR_RS00740, XNR_RS01475, XNR_RS20830, XNR_RS02840, XNR_RS25980, XNR_RS07200, XNR_RS01465, XNR_RS03780, XNR_RS02235, XNR_RS22340, XNR_RS00995, XNR_RS22355

Subsystem: Membrane Lipid Metabolism